Acinetobacter sp. ADP1 (ModelSEED/ProjectNotebooks), a genome-scale metabolic model of Acinetobacter baylyi ADP1: subsystems with one or two reactions
The model file names no subsystems; reactions are grouped by the subsystem or pathway that their identifiers have in BiGG, VMH, KEGG or MetaCyc, so a group may be only a fragment of its pathway.

acetoin degradation
1. Acetoin dehydrogenase (rxn09953), EC 2.3.1.190
   NAD + CoA + ACTN <=> Acetaldehyde + Acetyl-CoA + NADH + H+  (cytosol)
   Genes: peg_1069 and peg_1068 and peg_1067 and peg_1070

catechol degradation to beta-ketoadipate
1. 2-Oxo-2,5-dihydrofuran-5-acetate delta3-delat2-isomerase (rxn02971), EC 5.3.3.4
   Muconolactone <=> 3-oxoadipate-enol-lactone  (cytosol)
   Genes: peg_863
2. 2,5-Dihydro-5-oxofuran-2-acetate lyase (decyclizing) (rxn02782), EC 5.5.1.1
   Muconolactone <=> cis,cis-Muconate + H+  (cytosol)
   Genes: peg_803

L-lysine biosynthesis I
1. L-Aspartate-4-semialdehyde hydro-lyase (adding pyruvate and (rxn01644), EC 4.2.1.52
   L-Aspartate4-semialdehyde + Pyruvate => 2 H2O + Dihydrodipicolinate + H+  (cytosol)
   Genes: peg_3240

Methane metabolism
1. D-Fructose-1,6-bisphosphate D-glyceraldehyde-3-phosphate-lyase (rxn00786), EC 4.1.2.13
   D-fructose-1,6-bisphosphate <=> Glycerone-phosphate + Glyceraldehyde3-phosphate  (cytosol)
   Genes: peg_1837
2. D-Fructose-1,6-bisphosphate 1-phosphohydrolase (rxn00549), EC 3.1.3.11
   H2O + D-fructose-1,6-bisphosphate => Phosphate + D-fructose-6-phosphate + H+  (cytosol)
   Genes: peg_2398

Carbon fixation in photosynthetic organisms
1. D-Fructose 6-phosphate:D-glyceraldehyde-3-phosphate glycolaldehyde (rxn00785), EC 2.2.1.1
   D-fructose-6-phosphate + Glyceraldehyde3-phosphate <=> D-Xylulose5-phosphate + D-Erythrose4-phosphate  (cytosol)
   Genes: peg_1940
2. Sedoheptulose 1,7-bisphosphate D-glyceraldehyde-3-phosphate-lyase (rxn01334), EC 4.1.2.-, 4.1.2.13
   Sedoheptulose 1,7-bisphosphate <=> Glycerone-phosphate + D-Erythrose4-phosphate  (cytosol)
   Genes: peg_1837

Tropane, piperidine and pyridine alkaloid biosynthesis
1. 2-Aminoadipate 6-semialdehyde (rxn01664), EC 1.4.1.18
   2-Aminoadipate 6-semialdehyde => H2O + delta1-Piperideine-6-L-carboxylate + H+  (cytosol)
   Genes: none (spontaneous)

rubber biosynthesis
1. Farnesyl diphosphate:Isopentenyl diphosphate farnesyl transferase (rxn03843), EC 2.5.1.-
   Farnesyldiphosphate + Isopentenyldiphosphate => trans,trans,cis-Geranylgeranyl diphosphate + PPi  (cytosol)
   Genes: peg_678

Styrene degradation
1. AMID5 (rxn03839), EC 3.5.1.4
   H2O + Acrylamide => Acrylate + NH3  (cytosol)
   Genes: peg_3024

Synthesis and degradation of ketone bodies
1. (S)-3-Hydroxy-3-methylglutaryl-CoA acetoacetate-lyase (rxn00991), EC 4.1.3.4
   HMG-CoA <=> Acetoacetate + Acetyl-CoA  (cytosol)
   Genes: peg_2569

Taurine and hypotaurine metabolism
1. Acetyl-CoA:orthophosphate acetyltransferase (rxn00173), EC 2.3.1.8
   Phosphate + Acetyl-CoA + H+ <=> CoA + Acetylphosphate  (cytosol)
   Genes: peg_27
2. ATP:acetate phosphotransferase (rxn00225), EC 2.7.2.1, 2.7.2.15
   Acetate + H+ + ATP <=> ADP + Acetylphosphate  (cytosol)
   Genes: peg_28

Butanoate metabolism
1. (R,R)-Butane-2,3-diol:NAD+ oxidoreductase (rxn02112), EC 1.1.1.4
   NAD + BDOH <=> ACTN + NADH + H+  (cytosol)
   Genes: peg_1071
2. Butanoyl-CoA:acetate CoA-transferase (rxn00875), EC 2.8.3.8
   Butyryl-CoA + Acetate <=> Acetyl-CoA + Butyrate  (cytosol)
   Genes: peg_2111 and peg_2112

molybdenum cofactor biosynthesis
1. molybdate transport via ABC system (rxn05619), EC 3.6.3.29, 3.A.1.8.-
   H2O [cytosol] + Molybdate [extracellular space] + ATP [cytosol] => ADP [cytosol] + Phosphate [cytosol] + Molybdate [cytosol] + H+ [cytosol]
   Genes: peg_1811 and peg_1813 and peg_1812

pyruvate to cytochrome bo oxidase electron transfer
1. pyruvate oxidase (rxn09167), EC 1.2.2.2, 1.2.5.1
   Ubiquinone-8 + H2O + Pyruvate => CO2 + Acetate + Ubiquinol-8  (cytosol)
   Genes: peg_3060

Aminobenzoate degradation
1. Acylamide aminohydrolase (rxn03869), EC 3.5.1.4
   H2O + Benzamide => Benzoate + NH3  (cytosol)
   Genes: peg_3024

Dioxin degradation
1. salicylate,NADH:oxygen oxidoreductase (1-hydroxylating, (rxn00589), EC 1.14.13.1
   O2 + SALC + NADH + 2 H+ => H2O + CO2 + NAD + Catechol  (cytosol)
   Genes: peg_784 or peg_3198 or peg_1005 or peg_1727

Cyanoamino acid metabolism
1. (5-Glutamyl)-peptide:amino-acid 5-glutamyltransferase (rxn02791), EC 2.3.2.2
   L-Glutamate + L-3-Cyanoalanine <=> H2O + gamma-Glutamyl-beta-cyanoalanine  (cytosol)
   Genes: peg_1195 or peg_928

Galactose metabolism
1. ATP:D-tagatose-6-phosphate 1-phosphotransferase (rxn02314), EC 2.7.1.11, 2.7.1.144, 2.7.1.56
   D-Tagatose 6-phosphate + ATP <=> ADP + D-Tagatose 1,6-biphosphate  (cytosol)
   Genes: peg_1900
2. UDPglucose 4-epimerase (rxn00214), EC 5.1.3.2
   UDP-glucose <=> UDP-galactose  (cytosol)
   Genes: peg_1804 or peg_17

Lipid A-core biosynthesis (E. coli K-12)
1. heptosyltransferase I (LPS core synthesis) (rxn08710), EC 2.4.-.-
   ADP-L-glycero-D-manno-heptose + kdo2-lipid a <=> heptosyl-kdo2-lipidA + ADP  (cytosol)
   Genes: INITIAL
2. heptosyltransferase II (LPS core synthesis) (rxn08711), EC 2.-.-.-
   heptosyl-kdo2-lipidA + ADP-L-glycero-D-manno-heptose <=> heptosyl-heptosyl-kdo2-lipidA + ADP  (cytosol)
   Genes: INITIAL

Biosynthesis of siderophore group nonribosomal peptides
1. Isochorismate pyruvate-hydrolase (rxn02177), EC 3.3.2.1
   H2O + Isochorismate => 2,3-Dihydro-2,3-dihydroxybenzoate_C7H7O4 + Pyruvate  (cytosol)
   Genes: peg_3137 or peg_2533
2. 2,3-dihydro-2,3-dihydroxybenzoate:NAD+ oxidoreductase (rxn01094), EC 1.3.1.28
   NAD + 2,3-Dihydro-2,3-dihydroxybenzoate_C7H7O4 <=> 2,3-Dihydroxybenzoate + NADH + H+  (cytosol)
   Genes: peg_2532

aerobic respiration I (cytochrome c)
1. NADH dehydrogenase (ubiquinone-8 ) (rxn08975), EC 1.6.5.2, 1.6.5.3, 1.6.5.9
   Ubiquinone-8 + NADH + H+ => NAD + Ubiquinol-8  (cytosol)
   Genes: peg_3280
2. succinate dehydrogenase (irreversible) (rxn09272), EC 1.3.5.1, 1.3.99.1
   Ubiquinone-8 + Succinate <=> Fumarate + Ubiquinol-8  (cytosol)
   Genes: peg_2621 and peg_2620 and peg_2623 and peg_2622

superpathway of chorismate metabolism
1. ATP:2,3-dihydroxybenzoate adenylyltransferase (rxn01093), EC 2.7.7.58
   2,3-Dihydroxybenzoate + H+ + ATP <=> PPi + (2,3-Dihydroxybenzoyl)adenylate  (cytosol)
   Genes: peg_2528
2. GTP 7,8-8,9-dihydrolase (rxn00299), EC 3.5.4.16
   H2O + GTP => Formate + 7,8-Dihydroneopterin 3'-triphosphate + H+  (cytosol)
   Genes: peg_1664 or peg_2070

superpathway of purine nucleotides de novo biosynthesis II
1. glycinamide ribonucleotide transformylase (rxn04783), EC 2.1.2.-
   GAR + Formate + ATP => ADP + Phosphate + N-Formyl-GAR + H+  (cytosol)
   Genes: peg_1971

TCA cycle VII (acetate-producers)
1. Malate dehydrogenase (ubiquinone 8 as acceptor) (rxn08900), EC 1.1.5.4, 1.1.99.16
   Ubiquinone-8 + L-Malate <=> Oxaloacetate + Ubiquinol-8  (cytosol)
   Genes: peg_1058

ophiobolin F biosynthesis
1. GGTT (rxn05287), EC 2.5.1.81
   Geranylgeranyl diphosphate + Isopentenyldiphosphate => PPi + pendp  (cytosol)
   Genes: peg_2694

glycerol-3-phosphate to cytochrome bo oxidase electron transfer
1. glycerol-3-phosphate dehydrogenase (ubiquinone-8) (rxn08556), EC 1.1.5.3, 1.1.99.5
   Ubiquinone-8 + Glycerol-3-phosphate => Glycerone-phosphate + Ubiquinol-8  (cytosol)
   Genes: peg_2590
2. glycerol-3-phosphate dehydrogenase (demethylmenaquinone-8) (rxn08558), EC 1.1.5.3, 1.1.99.5
   Glycerol-3-phosphate + 2-Demethylmenaquinone 8 => 2-Demethylmenaquinol 8 + Glycerone-phosphate  (cytosol)
   Genes: peg_2590

L-valine degradation I
1. 2-Methylpropanoyl-CoA:(acceptor) 2,3-oxidoreductase (rxn01924), EC 1.3.8.-
   Isobutyryl-CoA + FAD <=> Methacrylyl-CoA + FADH2  (cytosol)
   Genes: peg_772

superpathway of methylglyoxal degradation
1. D-lactate dehydrogenase (rxn08783), EC 1.1.-.-, 1.1.2.4, 1.1.5.-
   Ubiquinone-8 + D-Lactate <=> Pyruvate + Ubiquinol-8  (cytosol)
   Genes: peg_84

superpathway of histidine, purine, and pyrimidine biosynthesis
1. dihydoorotic acid dehydrogenase (quinone8) (rxn08335), EC 1.3.3.1, 1.3.5.2
   Ubiquinone-8 + S-Dihydroorotate => Orotate + Ubiquinol-8  (cytosol)
   Genes: peg_495

D-Alanine metabolism
1. L-Alanine racemase (rxn00283), EC 5.1.1.1
   L-Alanine <=> D-Alanine  (cytosol)
   Genes: peg_2038 or peg_90
2. D-AlanineD-Alanine ligase (ADP-forming) (rxn00851), EC 6.3.2.4
   2 D-Alanine + ATP => Ala-Ala + ADP + Phosphate + H+  (cytosol)
   Genes: peg_3175

trehalose biosynthesis I
1. UDPglucose:D-glucose-6-phosphate 1-alpha-D-glucosyltransferase (rxn00605), EC 2.4.1.15
   UDP-glucose + D-glucose-6-phosphate <=> Trehalose 6-phosphate + UDP  (cytosol)
   Genes: peg_1696

pyruvate fermentation to hexanol (engineered)
1. acyl-CoA dehydrogenase (hexanoyl-CoA) (rxn10010), EC 1.3.1.44
   NADH + (2E)-Hexenoyl-CoA + H+ => Hexanoyl-CoA + NAD  (cytosol)
   Genes: peg_1384 or peg_2131 or peg_2890 or peg_2174 or peg_1620 or peg_1430 or peg_1799 or peg_1424 or peg_1738

Pentose and glucuronate interconversions
1. UTP:alpha-D-glucose-1-phosphate uridylyltransferase (rxn00213), EC 2.7.7.9
   Glucose-1-phosphate + UTP <=> UDP-glucose + PPi  (cytosol)
   Genes: peg_14
2. UDPglucose:NAD+ oxidoreductase (rxn00211), EC 1.1.1.22
   H2O + 2 NAD + UDP-glucose <=> UDPglucuronate + 2 NADH + 3 H+  (cytosol)
   Genes: peg_1257 or peg_3

superoxide radicals degradation
1. Superoxide:superoxide oxidoreductase (rxn00206), EC 1.15.1.1
   2 O2- => O2 + H2O2  (cytosol)
   Genes: peg_580 or peg_1967

long-chain fatty acid activation
1. fatty-acid--CoA ligase (octadecanoate) (rxn09449), EC 6.2.1.3
   ocdca + CoA + H+ + ATP => strcoa + AMP + PPi  (cytosol)
   Genes: peg_1998 or peg_439 or peg_1390
2. fatty-acid--CoA ligase (tetradecanoate) (rxn05736), EC 6.2.1.3
   CoA + H+ + ATP + Myristic acid => Myristoyl-CoA + AMP + PPi  (cytosol)
   Genes: peg_1998 or peg_439 or peg_1390

Polycyclic aromatic hydrocarbon degradation
1. rxn03906, EC 1.14.13.1, 1.14.13.135
   O2 + 1-Hydroxy-2-naphthoate + NADH + 2 H+ => H2O + CO2 + NAD + 1,2-Naphthalenediol  (cytosol)
   Genes: peg_784 or peg_3198 or peg_1005 or peg_1727

superpathway of phospholipid biosynthesis I (bacteria)
1. stearoyl-glycerol-3-phosphate O-acyltransferase (rxn10204), EC 2.3.1.15
   strcoa + Glycerol-3-phosphate => 1-octadecanoyl-sn-glycerol 3-phosphate + CoA  (cytosol)
   Genes: peg_2930

Inositol phosphate metabolism
1. myo-Inositol 1-phosphate phosphahydrolase (rxn00881), EC 3.1.3.25
   H2O + Inositol 1-phosphate => Phosphate + L-Inositol + H+  (cytosol)
   Genes: peg_2944
2. myo-Inositol 4-phosphate phosphahydrolase (rxn00882), EC 3.1.3.25
   H2O + Inositol 4-phosphate => Phosphate + L-Inositol + H+  (cytosol)
   Genes: peg_2944

superpathway of (Kdo)2-lipid A biosynthesis
1. D-Arabinose-5-phosphate ketol-isomerase (rxn01117), EC 5.3.1.13
   D-Arabinose5-phosphate <=> D-Ribulose5-phosphate  (cytosol)
   Genes: peg_1515

Tryptophan metabolism
1. Indole-3-acetamide amidohydrolase (rxn02222), EC 3.5.1.4
   H2O + Indole-3-acetamide => Indoleacetate + NH3  (cytosol)
   Genes: peg_3024

Carbon fixation pathways in prokaryotes
1. Succinate:(acceptor) oxidoreductase (rxn00288), EC 1.3.99.1
   Succinate + FAD <=> Fumarate + FADH2  (cytosol)
   Genes: peg_2621 and peg_2620 and peg_2623 and peg_2622

Butirosin and neomycin biosynthesis
1. FMNH2:NAD+ oxidoreductase (rxn03974), EC 1.5.1.-, 1.5.1.29, 1.5.1.39
   FMN + NADH + H+ => flavin_mononucleotide reduced_C17H22N4O9P + NAD  (cytosol)
   Genes: peg_3134
2. FMNH2:NADP+ oxidoreductase (rxn03975), EC 1.5.1.-, 1.5.1.29, 1.5.1.38
   NADPH + FMN + H+ => flavin_mononucleotide reduced_C17H22N4O9P + NADP  (cytosol)
   Genes: peg_3134

ATP biosynthesis
1. ATP synthase (four protons for one ATP) (rxn10042), EC 3.6.3.14, 7.1.2.2
   ADP [cytosol] + Phosphate [cytosol] + 4 H+ [extracellular space] <=> H2O [cytosol] + 3 H+ [cytosol] + ATP [cytosol]
   Genes: peg_275 and peg_267 and peg_271 and peg_272 and peg_273 and peg_274 and peg_270 and peg_268 and peg_269

(aminomethyl)phosphonate degradation
1. Pyrophosphate phosphohydrolase (rxn00001), EC 3.6.1.1
   H2O + PPi => 2 Phosphate + 2 H+  (cytosol)
   Genes: peg_442

aminopropanol phosphate biosynthesis II
1. L-2-amino-3-oxobutanoate decarboxylation (spontaneous) (rxn02666)
   L-2-Amino-acetoacetate + H+ => CO2 + Aminoacetone  (cytosol)
   Genes: none (spontaneous)

Starch and sucrose metabolism
1. Trehalose-6-phosphate phosphohydrolase (rxn02004), EC 3.1.3.12
   H2O + Trehalose 6-phosphate => Phosphate + H+ + TRHL  (cytosol)
   Genes: peg_1697